One subsystem of 1249654.3 (emmamglass/Bacterial_Pathogens_GENRE_Database), a genome-scale metabolic model of Ehrlichia chaffeensis str. Osceola: 6 reactions and 3 genes.
The model file names no subsystems; reactions are grouped by the subsystem or pathway that their identifiers have in BiGG, VMH, KEGG or MetaCyc, so a group may be only a fragment of its pathway.
Identifiers like cle:Clole_1100 are KEGG genes, often of other species, which seem to stand in for this genome's matching genes.

1. Glucosamine-1-Phosphate N-Acetyltransferase, EC 2.3.1.157
   D-Glucosamine1-phosphate + Acetyl-CoA => CoA + H+ + N-Acetyl-D-glucosamine1-phosphate  (cytosol)
   Genes: cle:Clole_1100

2. Udp-N-Acetylglucosamine Diphosphorylase, EC 2.7.7.23
   N-Acetyl-D-glucosamine1-phosphate + UTP <=> UDP-N-acetylglucosamine + PPi  (cytosol)
   Genes: cle:Clole_1100

3. CDP-4-dehydro-3,6-dideoxy-D-glucose:NAD+ 3-oxydoreductase, EC 1.17.1.1
   CDP-4-dehydro-3,6-dideoxy-D-glucose + H2O + NAD <=> CDP-4-dehydro-6-deoxy-D-glucose + NADH + H+  (cytosol)
   Genes: bph:Bphy_4909

4. CDP-4-dehydro-3,6-dideoxy-D-glucose:NADP+ 3-oxydoreductase, EC 1.17.1.1
   H2O + NADP + CDP-4-dehydro-3,6-dideoxy-D-glucose <=> NADPH + H+ + CDP-4-dehydro-6-deoxy-D-glucose  (cytosol)
   Genes: bph:Bphy_4909

5. [1,4-(N-Acetyl-beta-D-glucosaminyl)]n glycanohydrolase, EC 3.2.1.14
   H2O <=> N-Acetyl-D-glucosaminide  (cytosol)
   Genes: roc:HF520_08005

6. [1,4-(N-Acetyl-beta-D-glucosaminyl)]n glycanohydrolase, EC 3.2.1.14
   H2O => N-Acetyl-beta-D-glucosamine  (cytosol)
   Genes: roc:HF520_08005

Genes: cle:Clole_1100, bph:Bphy_4909, roc:HF520_08005

Subsystem: Amino sugar and nucleotide sugar metabolism